AGORA 1.03 Candidatus Nitrososphaera gargensis Ga9.2: Vitamin B2 metabolism
Organism: Candidatus Nitrososphaera gargensis Ga9.2
10 reactions and 8 genes.

- D-ribulose 5-phosphate(2-) -> 3,4-dihydroxy-2-butanone 4-phosphate + Formate + H+ in the cytosol. 3,4-Dihydroxy-2-butanone-4-phosphate synthase (EC 4.1.99.12), encoded by g.238840.CDS.3081 and unknown gene.
- 4-(1-D-Ribitylamino)-5-aminouracil + 3,4-dihydroxy-2-butanone 4-phosphate -> 6,7-Dimethyl-8-(1-D-ribityl)lumazine + 2 H2O + phosphate in the cytosol. riboflavin synthase (EC 2.5.1.78, 2.5.1.9), encoded by g.238840.CDS.3061.
- 2 6,7-Dimethyl-8-(1-D-ribityl)lumazine -> 4-(1-D-Ribitylamino)-5-aminouracil + Riboflavin in the cytosol. riboflavin synthase (EC 2.5.1.9), encoded by g.238840.CDS.3239.
- H+ + NADH + Riboflavin -> NAD+ + Reduced riboflavin in the cytosol. flavin reductase (NAD) (EC 1.5.1.36, 1.5.1.41), encoded by g.238840.CDS.2990.
- ATP + Riboflavin -> ADP + FMN + H+ in the cytosol. Riboflavin Kinase (EC 2.7.1.26), encoded by unknown gene.
- ATP + FMN + H+ -> FAD + Diphosphate in the cytosol. FMN Adenylyltransferase (EC 2.7.7.2), encoded by unknown gene.
- 2,5-Diamino-6-hydroxy-4-(5-phosphoribosylamino)-pyrimidine + H2O + H+ -> 5-Amino-6-(5-phosphoribosylamino)uracil + Ammonium in the cytosol. diaminohydroxyphosphoribosylaminopyrimidine deaminase, encoded by g.238840.CDS.3143 and g.238840.CDS.3143.
- 5-Amino-6-(5-phosphoribosylamino)uracil + H+ + NADPH -> 5-Amino-6-(5-phosphoribitylamino)uracil + NADP+ in the cytosol. 5-amino-6-(5-phosphoribosylamino)uracil reductase (EC 1.1.1.193), encoded by g.238840.CDS.3143 or g.238840.CDS.3143.
- 4 Fe2+ + 4 H+ + O2 -> 4 Fe3+ + 2 H2O in the cytosol. Ferroxidase (EC 1.16.3.1), encoded by g.238840.CDS.2072 or g.238840.CDS.3370.
- ATP + GTP -> AMP + Guanosine 3-diphosphate 5-triphosphate + H+ in the cytosol. GTP diphosphokinase (EC 2.7.6.5), encoded by g.238840.CDS.1270.

Genes: g.238840.CDS.3143, g.238840.CDS.3081, g.238840.CDS.2072, g.238840.CDS.3370, g.238840.CDS.2990, g.238840.CDS.1270, g.238840.CDS.3061, g.238840.CDS.3239